Ascorbate and aldarate metabolism - Aeromonas hydrophila AL06-06
KEGG pathway ahh00053
Organism: Aeromonas hydrophila AL06-06 (Prokaryotes > Bacteria > other Gammaproteobacteria > Aeromonas)
Genes are placed on KEGG's reference pathway by orthology. The organism may not use every step.
Class: Metabolism > Carbohydrate metabolism

UDP-GlcA/GalA biosynthesis, UDP-Glc => UDP-GlcA => UDP-GalA (module M00999, complete in this genome):
1. UDP-glucose => UDP-glucuronate. UDP-glucose + H2O + 2 NAD+ <=> UDP-glucuronate + 2 NADH + 2 H+ (R00286, EC 1.1.1.22). Catalysed by UDPglucose 6-dehydrogenase: RY45_05470.
2. UDP-glucuronate <=> UDP-D-galacturonate (R01385, EC 5.1.3.6). Catalysed by UDP-glucuronate 4-epimerase: RY45_05315.

Further reactions:
  Ascorbate => L-Ascorbate 6-phosphate. Protein N(pi)-phospho-L-histidine + Ascorbate <=> Protein histidine + L-Ascorbate 6-phosphate (R07671, EC 2.7.1.194). Catalysed by ascorbate PTS system EIIA or EIIAB component: cmtB (RY45_01160); ascorbate PTS system EIIB component: RY45_01155; ascorbate PTS system EIIC component: RY45_01150.
  L-Ribulose 5-phosphate <=> D-Xylulose 5-phosphate (R05850, EC 5.1.3.4). Catalysed by L-ribulose-5-phosphate 4-epimerase: araD (RY45_10205).

Compounds on the reference map, across all species:
Pyruvate; 2-Oxoglutarate; UDP-glucose; Ascorbate; GDP-mannose; myo-Inositol; UDP-glucuronate; D-Glucuronate; D-Arabinose; D-Xylulose 5-phosphate; L-Arabinose; D-Galacturonate; 2,5-Dioxopentanoate; L-Arabinonate; D-Tagaturonate; UDP-D-galacturonate; 3-Dehydro-L-gulonate; D-Arabinono-1,4-lactone; 5-Dehydro-4-deoxy-D-glucarate; 2-Dehydro-3-deoxy-L-arabinonate; L-Gulonate; D-Glucarate; D-Arabinonate; D-Galactarate; L-Gulono-1,4-lactone; Monodehydroascorbate; L-Ribulose 5-phosphate; L-Arabinono-1,4-lactone; L-Galactono-1,4-lactone; 2-Hydroxy-3-oxopropanoate; Threonate; L-Galactose; GDP-L-galactose; D-Glucuronolactone; beta-D-Glucuronoside; 3-Dehydro-L-threonate; L-xylo-Hexulonolactone; L-Xylulose 5-phosphate; 2-Dehydro-3-deoxy-D-xylonate; 2-Dehydro-3-deoxy-D-glucarate; 1-Phospho-alpha-D-galacturonate; (4R,5S)-4,5,6-Trihydroxy-2,3-dioxohexanoate; D-Glucuronate 1-phosphate; L-Xylonate; L-Lyxonate; Dehydroascorbate; Dehydro-D-arabinono-1,4-lactone; 3-Dehydro-L-gulonate 6-phosphate; L-Gulose; L-Gulose 1-phosphate; GDP-L-gulose; beta-L-Galactose 1-phosphate; L-Galactonate; L-Ascorbate 6-phosphate; D-Galactaro-1,5-lactone; D-Galactaro-1,4-lactone; L-Galactono-1,5-lactone

Modules complete in this genome:
  UDP-GlcA/GalA biosynthesis, UDP-Glc => UDP-GlcA => UDP-GalA (M00999)

Related pathways:
  Citrate cycle (TCA cycle); Pentose and glucuronate interconversions; Fructose and mannose metabolism; Amino sugar and nucleotide sugar metabolism; Glyoxylate and dicarboxylate metabolism
